One subsystem of AGORA 1.03 Marvinbryantia formatexigens I-52, DSM 14469, a genome-scale metabolic model of Marvinbryantia formatexigens I-52, DSM 14469: 18 reactions and 3 genes.

1. Hydrolysis of L-alanyl-L-aspartate
   L-alanyl-L-aspartate + H2O <=> L-alanine + L-aspartate(1-)  (cytosol)
   Genes: 478749.5.peg.2636 or 478749.5.peg.3335 or 478749.5.peg.4186

2. Hydrolysis of L-alanyl-L-glutamine
   L-alanyl-L-glutamine + H2O <=> L-alanine + L-glutamine  (cytosol)
   Genes: 478749.5.peg.2636 or 478749.5.peg.3335 or 478749.5.peg.4186

3. Hydrolysis of L-alanyl-L-glutamate
   L-alanyl-L-glutamate + H2O <=> L-alanine + L-glutamate(1-)  (cytosol)
   Genes: 478749.5.peg.2636 or 478749.5.peg.3335 or 478749.5.peg.4186

4. Hydrolysis of L-alanylglycine
   L-alanylglycine + H2O <=> L-alanine + Glycine  (cytosol)
   Genes: 478749.5.peg.2636 or 478749.5.peg.3335 or 478749.5.peg.4186

5. Hydrolysis of L-alanyl-L-histidine
   L-alanyl-L-histidine + H2O <=> L-alanine + L-histidine  (cytosol)
   Genes: 478749.5.peg.2636 or 478749.5.peg.3335 or 478749.5.peg.4186

6. Hydrolysis of L-alanyl-L-leucine
   L-alanyl-L-leucine + H2O <=> L-alanine + L-leucine  (cytosol)
   Genes: 478749.5.peg.2636 or 478749.5.peg.3335 or 478749.5.peg.4186

7. Hydrolysis of L-alanyl-L-threonine
   L-alanyl-L-threonine + H2O <=> L-alanine + L-threonine  (cytosol)
   Genes: 478749.5.peg.2636 or 478749.5.peg.3335 or 478749.5.peg.4186

8. Hydrolysis of L-methionyl-L-alanine
   H2O + L-methionyl-L-alanine <=> L-alanine + L-methionine  (cytosol)
   Genes: 478749.5.peg.2636 or 478749.5.peg.3335 or 478749.5.peg.4186

9. Hydrolysis of Glycyl-L-methionine
   Glycyl-L-methionine + H2O <=> Glycine + L-methionine  (cytosol)
   Genes: 478749.5.peg.2636 or 478749.5.peg.3335 or 478749.5.peg.4186

10. Hydrolysis of Glycyl-L-asparagine
   Glycyl-L-asparagine + H2O <=> L-asparagine + Glycine  (cytosol)
   Genes: 478749.5.peg.2636 or 478749.5.peg.3335 or 478749.5.peg.4186

11. Hydrolysis of Glycyl-L-aspartate
   Glycyl-L-aspartate + H2O <=> L-aspartate(1-) + Glycine  (cytosol)
   Genes: 478749.5.peg.2636 or 478749.5.peg.3335 or 478749.5.peg.4186

12. Hydrolysis of Glycyl-L-glutamine
   Glycyl-L-glutamine + H2O <=> L-glutamine + Glycine  (cytosol)
   Genes: 478749.5.peg.2636 or 478749.5.peg.3335 or 478749.5.peg.4186

13. Hydrolysis of Glycyl-L-glutamate
   Glycyl-L-glutamate + H2O <=> L-glutamate(1-) + Glycine  (cytosol)
   Genes: 478749.5.peg.2636 or 478749.5.peg.3335 or 478749.5.peg.4186

14. Hydrolysis of Glycylleucine, EC 3.4.11.2
   Glycylleucine + H2O <=> Glycine + L-leucine  (cytosol)
   Genes: 478749.5.peg.2636 or 478749.5.peg.3335 or 478749.5.peg.4186

15. Hydrolysis of Glycylphenylalanine, EC 3.4.11.2, 3.4.13
   Glycylphenylalanine + H2O <=> Glycine + L-phenylalanine  (cytosol)
   Genes: 478749.5.peg.2636 or 478749.5.peg.3335 or 478749.5.peg.4186

16. Hydrolysis of Prolylglycine, EC 3.4.13.18
   Glycylproline + H2O <=> Glycine + L-proline  (cytosol)
   Genes: 478749.5.peg.2636 or 478749.5.peg.3335 or 478749.5.peg.4186

17. Hydrolysis of Glycyl-L-tyrosine
   Glycyl-L-tyrosine + H2O <=> Glycine + L-tyrosine  (cytosol)
   Genes: 478749.5.peg.2636 or 478749.5.peg.3335 or 478749.5.peg.4186

18. Gly-Cys aminopeptidase
   Gly-Cys + H2O => L-cysteine + Glycine  (cytosol)
   Genes: 478749.5.peg.2636 or 478749.5.peg.3335 or 478749.5.peg.4186

Genes: 478749.5.peg.2636, 478749.5.peg.3335, 478749.5.peg.4186

Subsystem: Peptide metabolism